AGORA2 Salmonella enterica subsp enterica serovar Typhimurium str 14028S: Alanine and aspartate metabolism
Organism: Salmonella enterica subsp enterica serovar Typhimurium str 14028S
12 reactions and 18 genes.

1. Alanine Racemase (ALAR), EC 5.1.1.1
   L-alanine ⇌ D-alanine  (cytosol)
   Genes: 588858.6.2048.peg or 588858.6.4624.peg
   Rhea 20252; KEGG R00401; MetaNetX MNXR95693

2. D-alanine--D-alanine ligase (EC 6.3.2.4) (ALAALA)
   2 D-alanine + ATP → ADP + D-Alanyl-D-alanine + H+ + phosphate  (cytosol)
   MetaNetX MNXR614

3. D-Amino acid dehydrogenase (DAAD), EC 1.4.99.1
   D-alanine + FAD + H2O → FADH2 + Ammonium + Pyruvate  (cytosol)
   Genes: STM14_RS09905
   MetaNetX MNXR82105

4. N-Acetyl-L-Aspartate Amidohydrolase (NACASPAH), EC 3.5.1.15
   N-acetyl-L-aspartate(2-) + H2O → Acetate + L-aspartate  (cytosol)
   Genes: STM14_RS07325
   MetaNetX MNXR101806

5. Argininosuccinate Synthase (ARGSS), EC 6.3.4.5
   L-aspartate + ATP + L-citrulline → AMP + N(omega)-(L-Arginino)succinate + H+ + Diphosphate  (cytosol)
   Genes: 588858.6.3645_23.peg
   Rhea 10935; KEGG R01954; MetaNetX MNXR95949

6. Argininosuccinate Lyase (ARGSL), EC 4.3.2.1
   N(omega)-(L-Arginino)succinate ⇌ L-arginine + Fumarate  (cytosol)
   Genes: 588858.6.1380_25.peg or 588858.6.4501_26.peg
   Rhea 24023; KEGG R01086; MetaNetX MNXR95948

7. Asparagine Synthase (Glutamine-Hydrolysing) (ASNS1), EC 6.3.5.4
   L-aspartate + ATP + L-glutamine + H2O → AMP + L-asparagine + L-glutamate + H+ + Diphosphate  (cytosol)
   Genes: 588858.6.841_11.peg
   Rhea 12231; KEGG R00578; MetaNetX MNXR96059

8. L Aspartate ammonia ligase ADP forming (ASPNH4L)
   L-aspartate + ATP + Ammonium ⇌ ADP + L-asparagine + H+ + phosphate  (cytosol)
   Genes: STM14_RS16765 or WP_000442833.1 or WP_000943932.1
   MetaNetX MNXR93660

9. L-Asparagine Amidohydrolase / Cyanoamino Acid Metabolism / Nitrogen Metabolism Ec:3.5.1.1 Ec:3.5.1.38 (r0127)
   L-asparagine + H2O → L-aspartate + Ammonium  (cytosol)
   Genes: 588858.6.1521_16.peg or 588858.6.3451_15.peg or 588858.6.3956_15.peg
   MetaNetX MNXR81754

10. asparagine synthetase (ASNS2), EC 6.3.1.1
   L-aspartate + ATP + Ammonium → AMP + L-asparagine + H+ + Diphosphate  (cytosol)
   Genes: 588858.6.4261.peg
   MetaNetX MNXR81756

11. L-aspartase (ASPT), EC 4.3.1.1
   L-aspartate → Fumarate + Ammonium  (cytosol)
   Genes: STM14_RS22705 or WP_000069440.1
   Rhea 16604; KEGG R00490; MetaNetX MNXR96099

12. Aspartate Transaminase (ASPTA), EC 2.6.1.1
   2-Oxoglutarate + L-aspartate ⇌ L-glutamate + Oxaloacetate  (cytosol)
   Genes: 588858.6.1129.peg
   Rhea 21827; KEGG R00355; MetaNetX MNXR96079

Genes: 588858.6.2048.peg, 588858.6.4624.peg, 588858.6.1380_25.peg, 588858.6.4501_26.peg, 588858.6.3645_23.peg, 588858.6.841_11.peg, 588858.6.4261.peg, STM14_RS16765, WP_000442833.1, WP_000943932.1, STM14_RS22705, WP_000069440.1, 588858.6.1129.peg, STM14_RS09905, STM14_RS07325, 588858.6.1521_16.peg, 588858.6.3451_15.peg, 588858.6.3956_15.peg